Pathway: Phenylalanine metabolism - Flagellimonas sp. HMM57
KEGG pathway flg00360
Organism: Flagellimonas sp. HMM57 (Prokaryotes > Bacteria > Bacteroidota > Flagellimonas)
Derived from the reference map by orthology, which does not show that the pathway is active here.
Class: Metabolism > Amino acid metabolism

[Reactions]
Phenylacetyl-CoA => 2-(1,2-Epoxy-1,2-dihydrophenyl)acetyl-CoA. Phenylacetyl-CoA + Oxygen + NADPH + H+ <=> 2-(1,2-Epoxy-1,2-dihydrophenyl)acetyl-CoA + H2O + NADP+ (R09838, EC 1.14.13.149). Catalysed by ring-1,2-phenylacetyl-CoA epoxidase subunit PaaE: LV716_07315.
(3S)-3-Hydroxyadipyl-CoA => 3-Oxoadipyl-CoA. (3S)-3-Hydroxyadipyl-CoA + NAD+ <=> 3-Oxoadipyl-CoA + NADH + H+ (R06941, EC 1.1.1.157). Catalysed by 3-hydroxybutyryl-CoA dehydrogenase: LV716_15300.
Phenylpyruvate <=> L-Phenylalanine. L-Phenylalanine + 2-Oxoglutarate <=> Phenylpyruvate + L-Glutamate (R00694, EC 2.6.1.1, 2.6.1.9). Catalysed by aspartate aminotransferase: LV716_02425, LV716_02870; histidinol-phosphate aminotransferase: LV716_04260, LV716_08790, LV716_15670, hisC (LV716_16880).
D-Phenylalanine => Phenylpyruvate. D-Phenylalanine + H2O + Quinone <=> Phenylpyruvate + Ammonia + Hydroquinone (R01374, EC 1.4.5.1). Catalysed by D-amino-acid dehydrogenase: LV716_17545.
Phenylpyruvate => 2-Hydroxyphenylacetate. Phenylpyruvate + Oxygen <=> 2-Hydroxyphenylacetate + CO2 (R01372, EC 1.13.11.27). Catalysed by 4-hydroxyphenylpyruvate dioxygenase: hppD (LV716_04240).
2-Phenylacetamide => Phenylacetic acid. 2-Phenylacetamide + H2O <=> Phenylacetic acid + Ammonia (R02540, EC 3.5.1.4). Catalysed by amidase: LV716_01845.
L-Phenylalanine => 2-Phenylacetamide. L-Phenylalanine + Oxygen <=> 2-Phenylacetamide + CO2 (R00698, EC 1.11.1.21). Catalysed by catalase-peroxidase: katG (LV716_09200).
L-Phenylalanine => Phenethylamine. L-Phenylalanine <=> Phenethylamine + CO2 (R00699, EC 4.1.1.28). Catalysed by aromatic-L-amino-acid/L-tryptophan decarboxylase: LV716_03415.
L-Phenylalanine => L-Tyrosine. Tetrahydrobiopterin + L-Phenylalanine + Oxygen <=> Dihydrobiopterin + L-Tyrosine + H2O (R01795, EC 1.14.16.1). Catalysed by phenylalanine-4-hydroxylase: LV716_11100.
